One subsystem of SRR9205563.asm1 (Gibbons-Lab/2021_microbiome_course_data), a genome-scale metabolic model of an organism or community that the file does not name: 29 reactions and 2 genes.
The model file names no subsystems; reactions are grouped by the subsystem or pathway that their identifiers have in BiGG, VMH, KEGG or MetaCyc, so a group may be only a fragment of its pathway.

reaction | equation | compartment | EC | gene rule | PMID
MNXR19104 | Chsterol c + NAD+ => Cholest-4-en-3-one + H+ + NADH | cytosol | - | k141_86_24 | -
MNXR19061 | Cholest-4-en-3-one + NADH + O2 => H+ + H2O + 26-Hydroxycholest-4-en-3-one + NAD+ | cytosol | - | - | -
CYP2 | 26-Hydroxycholest-4-en-3-one + NAD+ => H+ + NADH + 26-Oxocholest-4-en-3-one | cytosol | - | - | -
CYP3 | H+ + NADH + O2 + 26-Oxocholest-4-en-3-one => 26-Carboxycholest-4-en-3-one + H2O + NAD+ | cytosol | - | - | -
MNXR86378 | ATP + 26-Carboxycholest-4-en-3-one + CoA + 3 H+ => ADP + CoA-cholest-4-en-3-one C8 side chain + Phosphate | cytosol | - | - | -
MNXR87732 | CoA-cholest-4-en-3-one C8 side chain + FAD => CoA-24-ene-cholest-4-en-3-one C8 side chain + FADH2 | cytosol | - | - | -
ECHA191 | CoA-24-ene-cholest-4-en-3-one C8 side chain + H2O <=> CoA-24-hydroxy-cholest-4-en-3-one C8 side chain | cytosol | - | - | -
FADB2 | CoA-24-hydroxy-cholest-4-en-3-one C8 side chain + NAD+ => H+ + NADH + CoA-24-one-cholest-4-en-3-one C8 side chain | cytosol | - | - | -
MNXR76950 | CoA + CoA-24-one-cholest-4-en-3-one C8 side chain => CoA-cholest-4-en-3-one C5 side chain + Propanoyl-CoA | cytosol | - | - | -
MNXR87732 | CoA-cholest-4-en-3-one C5 side chain + FAD => CoA-22-ene-cholest-4-en-3-one C5 side chain + FADH2 | cytosol | - | - | -
ECHA192 | CoA-22-ene-cholest-4-en-3-one C5 side chain + H2O <=> CoA-22-hydroxy-cholest-4-en-3-one C5 side chain | cytosol | - | - | -
FADB3 | CoA-22-hydroxy-cholest-4-en-3-one C5 side chain + NAD+ => H+ + NADH + CoA-22-one-cholest-4-en-3-one C5 side chain | cytosol | - | - | -
MNXR22325 | CoA + CoA-22-one-cholest-4-en-3-one C5 side chain => Acetyl-CoA + CoA-cholest-4-en-3-one C3 side chain | cytosol | - | - | -
MNXR87738 | CoA-cholest-4-en-3-one C3 side chain + FAD + H+ => CoA-20-ene-cholest-4-en-3-one C5 side chain + FADH2 | cytosol | - | - | -
ECHA193 | CoA-20-ene-cholest-4-en-3-one C5 side chain + H2O <=> CoA-20-hydroxy-cholest-4-en-3-one C5 side chain | cytosol | - | - | -
MNXR76960 | CoA-20-hydroxy-cholest-4-en-3-one C5 side chain => Androst-4-ene-3,17-dione + 4 H+ + Propanoyl-CoA | cytosol | - | - | -
MNXR85993 | Androst-4-ene-3,17-dione + NAD+ => Androsta-1,4-diene-3,17-dione + H+ + NADH | cytosol | - | - | -
R09860 | Androsta-1,4-diene-3,17-dione + H+ + NADH + O2 => 9alpha-Hydroxyandrosta-1,4-diene-3,17-dione + H2O + NAD+ | cytosol | - | - | -
MNXR19078 | 9alpha-Hydroxyandrosta-1,4-diene-3,17-dione => Secophenol | cytosol | - | - | -
MNXR75761 | Secophenol + Reduced FMN + O2 => 3,4-Dihydroxy-9,10-secoandrosta-1,3,5(10)-triene-9,17-dione + FMN C17H19N4O9P + H2O | cytosol | - | - | -
R04597 | 3,4-Dihydroxy-9,10-secoandrosta-1,3,5(10)-triene-9,17-dione + O2 => 9,10-disecoandrosta-1(10),2-dien-4-oate | cytosol | - | - | -
MNXR76953 | 9,10-disecoandrosta-1(10),2-dien-4-oate + H2O => (2Z,4Z)-2-Hydroxyhexa-2,4-dienoic acid + 3-[(3aS,4S,7aS)-7a-Methyl-1,5-dioxo-octahydro-1H-inden-4-yl]propanoic acid | cytosol | - | - | -
R09960 | H2O + (2Z,4Z)-2-Hydroxyhexa-2,4-dienoic acid => 4-Hydroxy-2-oxohexanoic acid + H+ | cytosol | - | - | -
MNXR22341 | ATP + CoA + 3 H+ + 3-[(3aS,4S,7aS)-7a-Methyl-1,5-dioxo-octahydro-1H-inden-4-yl]propanoic acid => AMP + 3-[(3aS,4S,7aS)-7a-Methyl-1,5-dioxo-octahydro-1H-inden-4-yl]propanoyl-CoA; + Diphosphate | cytosol | - | k141_72_124 | -
HIPB | H+ + 3-[(3aS,4S,7aS)-7a-Methyl-1,5-dioxo-octahydro-1H-inden-4-yl]propanoyl-CoA; + NADH => 5-hydroxy-3-[(3aS,4S,5R,7aS)-7a-methyl-1,5-dioxo-octahydro-1H-inden-4-yl]propanoyl-CoA + NAD+ | cytosol | - | - | -
MNXR87739 | 5-hydroxy-3-[(3aS,4S,5R,7aS)-7a-methyl-1,5-dioxo-octahydro-1H-inden-4-yl]propanoyl-CoA + FAD => FADH2 + (2E)-3-[(3aS,4S,5R,7aS)-5-hydroxy-7a-methyl-1-oxo-octahydro-1H-inden-4-yl]prop-2-enoyl-CoA | cytosol | - | - | -
MNXR84970 | H2O + (2E)-3-[(3aS,4S,5R,7aS)-5-hydroxy-7a-methyl-1-oxo-octahydro-1H-inden-4-yl]prop-2-enoyl-CoA => 3-[(3aS,4S,5R,7aS)-5-hydroxy-7a-methyl-1-oxo-octahydro-1H-inden-4-yl]-3-hydroxypropanoyl-CoA | cytosol | - | - | -
MNXR22345 | 3-[(3aS,4S,5R,7aS)-5-hydroxy-7a-methyl-1-oxo-octahydro-1H-inden-4-yl]-3-hydroxypropanoyl-CoA + NAD+ => H+ + 3-[(3aS,4S,5R,7aS)-5-hydroxy-7a-methyl-1-oxo-octahydro-1H-inden-4-yl]-3-oxopropanoyl-CoA + NADH | cytosol | - | - | -
HIAA | H2O + 3-[(3aS,4S,5R,7aS)-5-hydroxy-7a-methyl-1-oxo-octahydro-1H-inden-4-yl]-3-oxopropanoyl-CoA => Acetyl-CoA + 3-[(3aS,4S,5R,7aS)-5-hydroxy-7a-methyl-1-oxo-octahydro-1H-indene-4-carboxylate | cytosol | - | - | -

Genes: k141_86_24, k141_72_124

Subsystem: Cholesterol degradation